# Oxidative phosphorylation - Brucella abortus 63 75
KEGG pathway babt00190
Organism: Brucella abortus 63 75 (Prokaryotes > Bacteria > Alphaproteobacteria > Brucella)
Projected from a reference pathway through KEGG orthologs, so not all of it need apply to this organism.
Class: Metabolism > Energy metabolism

Reactions:
* Succinate + Quinone => Fumarate + Hydroquinone. Quinone + Succinate <=> Hydroquinone + Fumarate (R02164, EC 1.3.5.1). Catalysed by succinate dehydrogenase flavoprotein subunit: sdhA (DK49_1602); succinate dehydrogenase iron-sulfur subunit: DK49_1601; succinate dehydrogenase cytochrome b subunit: sdhC (DK49_1604); succinate dehydrogenase membrane anchor subunit: sdhD (DK49_1603).
* Ubiquinone + NADH + H+ => Ubiquinol + NAD+. Ubiquinone + NADH + H+ + 4 H+ <=> Ubiquinol + NAD+ + 4 H+ (R11945, EC 7.1.1.2). Catalysed by NADH-quinone oxidoreductase subunit A: DK49_577; NADH-quinone oxidoreductase subunit B: DK49_578; NADH-quinone oxidoreductase subunit C: nqo5 (DK49_579); NADH-quinone oxidoreductase subunit D: nuoD (DK49_580); NADH-quinone oxidoreductase subunit E: nuoE (DK49_581); NADH-quinone oxidoreductase subunit F: nuoF (DK49_582); NADH-quinone oxidoreductase subunit G: nuoG (DK49_583); NADH-quinone oxidoreductase subunit H: DK49_584; NADH-quinone oxidoreductase subunit I: DK49_585; NADH-quinone oxidoreductase subunit J: DK49_586; NADH-quinone oxidoreductase subunit K: DK49_587; NADH-quinone oxidoreductase subunit L: DK49_588; NADH-quinone oxidoreductase subunit M: DK49_589; NADH-quinone oxidoreductase subunit N: DK49_590.

Other genes on the map:
* ccoN (DK49_171): cytochrome c oxidase, cbb3-type, subunit I [K00404; EC 7.1.1.9]
* ccoO (DK49_170): cytochrome c oxidase cbb3-type subunit II [K00405]
* ccoP (DK49_168): cytochrome c oxidase cbb3-type subunit III [K00406]
* DK49_169: cytochrome c oxidase cbb3-type subunit IV [K00407]
* petA (DK49_1274): ubiquinol-cytochrome c reductase, iron-sulfur subunit [K00411; EC 7.1.1.8]
* DK49_1273: ubiquinol-cytochrome c reductase cytochrome b subunit [K00412]
* DK49_1272: ubiquinol-cytochrome c reductase cytochrome c1 subunit [K00413]
* DK49_2547: cyd operon protein YbgT [K00424; EC 7.1.1.7]
* DK49_2545: bacterial Cytochrome Ubiquinol Oxidase family protein [K00425; EC 7.1.1.7]
* cydB (DK49_2546): cytochrome d ubiquinol oxidase, subunit II [K00426; EC 7.1.1.7]
* ppk1 (DK49_527): polyphosphate kinase 1 [K00937; EC 2.7.4.1]
* ppa (DK49_1686): inorganic pyrophosphatase:Bacterial/Archaeal inorganic pyrophosphatase [K01507; EC 3.6.1.1]
* atpB (DK49_187): F-type H+-transporting ATPase subunit a [K02108]
* DK49_189: F-type H+-transporting ATPase subunit b [K02109]
* atpF (DK49_190): F-type H+-transporting ATPase subunit b [K02109]
* DK49_188: F-type H+-transporting ATPase subunit c [K02110]
* atpA (DK49_1507): ATP synthase F1, alpha subunit [K02111; EC 7.1.2.2, 7.2.2.1]
* atpD (DK49_1505): ATP synthase F1, beta subunit [K02112; EC 7.1.2.2, 7.2.2.1]
* atpH (DK49_1508): F-type H+-transporting ATPase subunit delta [K02113]
* atpC (DK49_1504): F-type H+-transporting ATPase subunit epsilon [K02114]
* atpG (DK49_1506): F-type H+-transporting ATPase subunit gamma [K02115]
* cyoE (DK49_264): protoheme IX farnesyltransferase [K02257; EC 2.5.1.141]
* ctaG (DK49_265): cytochrome c oxidase assembly protein subunit 11 [K02258]
* DK49_561: cytochrome oxidase assembly family protein [K02259; EC 1.17.99.9]
* DK49_1914: cytochrome C and Quinol oxidase polypeptide I family protein [K02274; EC 7.1.1.9]
* ctaD (DK49_263): cytochrome c oxidase, subunit I [K02274; EC 7.1.1.9]
* coxB (DK49_262): cytochrome c oxidase, subunit II [K02275; EC 7.1.1.9]
* ctaE (DK49_267): cytochrome c oxidase subunit 3 [K02276; EC 7.1.1.9]
* cyoA (DK49_1912): ubiquinol oxidase, subunit II [K02297; EC 7.1.1.3]
* DK49_1913: cytochrome C and Quinol oxidase polypeptide I family protein [K02298; EC 7.1.1.3]
* cyoC (DK49_1915): cytochrome o ubiquinol oxidase subunit III [K02299]
* cyoD (DK49_1916): cytochrome o ubiquinol oxidase subunit IV [K02300]
* DK49_2519: FAD dependent oxidoreductase family protein [K03885; EC 1.6.5.9]
* DK49_1910: cytochrome c [K08738]
* cycA (DK49_2274): cytochrome c [K08738]
* ppk2 (DK49_109): polyphosphate kinase 2 [K22468; EC 2.7.4.34]

Modules complete in this genome:
* Cytochrome c oxidase, cbb3-type (M00156)
* Cytochrome bd ubiquinol oxidase (M00153)
* NADH:quinone oxidoreductase, prokaryotes (M00144)
* Succinate dehydrogenase, prokaryotes (M00149)
* Cytochrome bc1 complex respiratory unit (M00151)
* Cytochrome c oxidase, prokaryotes (M00155)
* Cytochrome o ubiquinol oxidase (M00417)
* F-type ATPase, prokaryotes and chloroplasts (M00157)
